Pathway: beta-Alanine metabolism - Streptomyces noursei NK660
KEGG pathway salu00410
Organism: Streptomyces noursei NK660 (Prokaryotes > Bacteria > Actinomycetota > Streptomyces)
Genes are placed on KEGG's reference pathway by orthology. The organism may not use every step.
Class: Metabolism > Metabolism of other amino acids

Reactions
Propanoyl-CoA <=> Propenoyl-CoA. Propanoyl-CoA + Oxygen <=> Propenoyl-CoA + Hydrogen peroxide (R12356, EC 1.3.3.6). Catalysed by acyl-CoA oxidase: DC74_617.
Propenoyl-CoA <=> 3-Hydroxypropionyl-CoA. 3-Hydroxypropionyl-CoA <=> Propenoyl-CoA + H2O (R03045, EC 4.2.1.17). Catalysed by enoyl-CoA hydratase: DC74_5990, DC74_7676, DC74_5577; 3-hydroxyacyl-CoA dehydrogenase / enoyl-CoA hydratase / 3-hydroxybutyryl-CoA epimerase: DC74_6742.
3-Oxopropanoate => Acetyl-CoA. 3-Oxopropanoate + CoA + NAD+ <=> Acetyl-CoA + CO2 + NADH + H+ (R00705, EC 1.2.1.18, 1.2.1.27). Catalysed by malonate-semialdehyde dehydrogenase (acetylating) / methylmalonate-semialdehyde dehydrogenase: DC74_5986, DC74_3210.
3-Oxopropanoate => Acetyl-CoA. 3-Oxopropanoate + CoA + NADP+ <=> Acetyl-CoA + CO2 + NADPH + H+ (R00706, EC 1.2.1.18). Catalysed by malonate-semialdehyde dehydrogenase (acetylating) / methylmalonate-semialdehyde dehydrogenase: DC74_5986, DC74_3210.
3-Oxopropanoate <=> beta-Alanine. L-Alanine + 3-Oxopropanoate <=> Pyruvate + beta-Alanine (R00907, EC 2.6.1.18). Catalysed by beta-alanine--pyruvate transaminase: DC74_7028.
beta-Alanine <=> 3-Oxopropanoate. beta-Alanine + 2-Oxoglutarate <=> 3-Oxopropanoate + L-Glutamate (R00908, EC 2.6.1.19, 2.6.1.55). Catalysed by 4-aminobutyrate aminotransferase: DC74_6457; 4-aminobutyrate aminotransferase / (S)-3-amino-2-methylpropionate transaminase / 5-aminovalerate transaminase: DC74_5775; taurine---2-oxoglutarate transaminase: DC74_4030.
beta-Alanine => Pantothenate. ATP + (R)-Pantoate + beta-Alanine <=> AMP + Diphosphate + Pantothenate (R02473, EC 6.3.2.1). Catalysed by pantoate--beta-alanine ligase: DC74_4587.
L-Aspartate => beta-Alanine. L-Aspartate <=> beta-Alanine + CO2 (R00489, EC 4.1.1.11, 4.1.1.15). Catalysed by aspartate 1-decarboxylase: DC74_5991; glutamate decarboxylase: DC74_4552, DC74_1434.
5,6-Dihydrouracil <=> 3-Ureidopropionate. 5,6-Dihydrouracil + H2O <=> 3-Ureidopropionate (R02269, EC 3.5.2.2). Catalysed by dihydropyrimidinase: DC74_6461.
3-Ureidopropionate <=> beta-Alanine. 3-Ureidopropionate + H2O <=> beta-Alanine + CO2 + Ammonia (R00905, EC 3.5.1.6). Catalysed by beta-ureidopropionase: DC74_6456; beta-ureidopropionase / N-carbamoyl-L-amino-acid hydrolase: DC74_3512.
3-Aminopropanal => beta-Alanine. 3-Aminopropanal + NAD+ + H2O <=> beta-Alanine + NADH + H+ (R00904, EC 1.2.1.3). Catalysed by aldehyde dehydrogenase (NAD+): DC74_5090, DC74_4549, DC74_2194, DC74_2802.
4-Aminobutyraldehyde => 4-Aminobutanoate. 4-Aminobutyraldehyde + NAD+ + H2O <=> 4-Aminobutanoate + NADH + H+ (R02549, EC 1.2.1.3). Catalysed by aldehyde dehydrogenase (NAD+): DC74_5090, DC74_4549, DC74_2194, DC74_2802.
